One subsystem of AGORA2 Enterobacter lignolyticus G5, a genome-scale metabolic model of Enterobacter lignolyticus G5, version 2.01: 23 reactions and 20 genes.

reaction | equation | compartment | EC | gene rule | PMID
Carbamoyl-Phosphate Synthase (Glutamine-Hydrolysing) | 2 ATP + L-glutamine + Water + Bicarbonate -> 2 ADP + Carbamoyl phosphate + L-glutamate + 2 proton + hydrogenphosphate | cytosol | 6.3.5.5 | AO703_RS03485 and AO703_RS03480 | -
aspartate carbamoyltransferase | L-aspartate + Carbamoyl phosphate -> N-Carbamoyl-L-aspartate + proton + hydrogenphosphate | cytosol | 2.1.3.2 | AO703_RS02415 or AO703_RS02410 | -
Dihydroorotase | (S)-dihydroorotate + Water <-> N-Carbamoyl-L-aspartate + proton | cytosol | 3.5.2.3 | AO703_RS08575 | -
CTP Synthase (Glutamine) | ATP + L-glutamine + Water + UTP -> ADP + CTP + L-glutamate + 2 proton + hydrogenphosphate | cytosol | 6.3.4.2 | AO703_RS09080 or AO703_RS16955 | -
dihydoorotic acid dehydrogenase (quinone8) | (S)-dihydroorotate + Ubiquinone-8 -> Orotate + Ubiquinol-8 | cytosol | 1.3.5.2 | AO703_RS07945 | -
Orotidine-5-phosphate pyrophosphate phosphoribosyltransferase | Orotate + 5-Phospho-alpha-D-ribose 1-diphosphate -> Orotidine 5-phosphate + Diphosphate | cytosol | 2.4.2.10 | AO703_RS20965 | -
Orotidine-5-Phosphate Decarboxylase | proton + Orotidine 5-phosphate -> Carbon dioxide + UMP | cytosol | 4.1.1.23 | AO703_RS09740 | -
dihydroorotic acid (menaquinone-8) | (S)-dihydroorotate + Menaquinone 8 -> Menaquinol 8 + Orotate | cytosol | 1.3.5.2 | AO703_RS07945 | -
Uridine Kinase (ATP:Uridine) | ATP + Uridine -> ADP + proton + UMP | cytosol | 2.7.1.213, 2.7.1.48 | AO703_RS13885 | -
cytidine kinase (dCTP:Cytidine) | Cytidine + dCTP -> CMP + dCDP + proton | cytosol | 2.7.1.48 | AO703_RS13885 | -
cytidine kinase (dUTP:Cytidine) | Cytidine + dUTP -> CMP + dUDP + proton | cytosol | 2.7.1.48 | AO703_RS13885 | -
cytidine kinase (dATP:Cytidine) | Cytidine + dATP -> CMP + dADP + proton | cytosol | 2.7.1.48 | AO703_RS13885 | -
cytidine kinase (dGTP:Cytidine) | Cytidine + dGTP -> CMP + dGDP + proton | cytosol | 2.7.1.48 | AO703_RS13885 | -
cytidine kinase (dTTP:Cytidine) | Cytidine + dTTP -> CMP + dTDP + proton | cytosol | 2.7.1.48 | AO703_RS13885 | -
uridine kinase (GTP:Uridine) | GTP + Uridine -> GDP + proton + UMP | cytosol | 2.7.1.48 | AO703_RS13885 | -
uridine kinase (ITP:Uridine) | ITP(3-) + Uridine -> proton + IDP(3-) + UMP | cytosol | 2.7.1.48 | AO703_RS13885 | -
uridine kinase (UTP:Uridine) | Uridine + UTP -> proton + UDP + UMP | cytosol | 2.7.1.48 | AO703_RS13885 | -
uridine kinase (dCTP:Uridine) | dCTP + Uridine -> dCDP + proton + UMP | cytosol | 2.7.1.48 | AO703_RS13885 | -
uridine kinase (dUTP:Uridine) | dUTP + Uridine -> dUDP + proton + UMP | cytosol | 2.7.1.48 | AO703_RS13885 | -
uridine kinase (dATP:Uridine) | dATP + Uridine -> dADP + proton + UMP | cytosol | 2.7.1.48 | AO703_RS13885 | -
uridine kinase (dGTP:Uridine) | dGTP + Uridine -> dGDP + proton + UMP | cytosol | 2.7.1.48 | AO703_RS13885 | -
uridine kinase (dTTP:Uridine) | dTTP + Uridine -> dTDP + proton + UMP | cytosol | 2.7.1.48 | AO703_RS13885 | -
yUMP synthetase | alpha-D-Ribose 5-phosphate + uracil <-> Water + Pseudouridine 5-phosphate | cytosol | 4.2.1.70 | (AO703_RS18800 and AO703_RS14880) or (AO703_RS14390 and AO703_RS08945 and AO703_RS09675 and AO703_RS08685 and (AO703_RS03570 or AO703_RS09315) and AO703_RS16105) | -

Genes: AO703_RS02415, AO703_RS02410, AO703_RS03485, AO703_RS03480, AO703_RS09080, AO703_RS16955, AO703_RS07945, AO703_RS08575, AO703_RS09740, AO703_RS20965, AO703_RS13885, AO703_RS18800, AO703_RS14880, AO703_RS14390, AO703_RS08945, AO703_RS09675, AO703_RS08685, AO703_RS03570, AO703_RS09315, AO703_RS16105

Subsystem: Pyrimidine synthesis